Clostridium_cellulosi_CS-4-4_SEED_model (LuisSoares/MMinte): genome-scale metabolic model of [Clostridium] cellulosi
File 1367212.3.sbml in the GitHub repository LuisSoares/MMinte.

The model has 1286 reactions, 1377 metabolites and 1163 genes. Metabolites by compartment: cytosol_0 1195, extracellular_0 182.
The model file names no subsystems; reactions are grouped by the subsystem or pathway that their identifiers have in BiGG, VMH, KEGG or MetaCyc, so a group may be only a fragment of its pathway.

Subsystems (reactions, genes):
- Reactions with no subsystem: 390, 434
- Transport: 105, 162
- Exchange and demand reactions: 94, 0
- Purine metabolism: 53, 57
- Pyrimidine metabolism: 50, 72
- Fatty acid biosynthesis: 26, 26
- Glycolysis / Gluconeogenesis: 22, 41
- Cysteine and methionine metabolism: 21, 40
- Arginine and proline metabolism: 20, 29
- Glycine, serine and threonine metabolism: 20, 46
- Amino sugar and nucleotide sugar metabolism: 20, 40
- Phenylalanine, tyrosine and tryptophan biosynthesis: 19, 35
- Porphyrin and chlorophyll metabolism: 18, 15
- Pentose and glucuronate interconversions: 18, 38
- Histidine metabolism: 15, 32
- Alanine, aspartate and glutamate metabolism: 15, 36
- Nicotinate and nicotinamide metabolism: 15, 29
- Fructose and mannose metabolism: 13, 30
- Terpenoid backbone biosynthesis: 13, 17
- Pentose phosphate pathway: 13, 38
- Galactose metabolism: 13, 22
- Folate biosynthesis: 12, 10
- Ubiquinone and other terpenoid-quinone biosynthesis: 12, 8
- Propanoate metabolism: 11, 21
- Pantothenate and CoA biosynthesis: 11, 17
- One carbon pool by folate: 11, 13
- Starch and sucrose metabolism: 10, 20
- Valine, leucine and isoleucine biosynthesis: 10, 9
- Glycerophospholipid metabolism: 9, 10
- Vitamin B6 metabolism: 9, 10
- Lysine biosynthesis: 8, 10
- Naphthalene degradation: 8, 10
- Pyruvate metabolism: 8, 15
- Peptidoglycan biosynthesis: 7, 11
- Citrate cycle (TCA cycle): 7, 13
- Thiamine metabolism: 7, 11
- beta-Alanine metabolism: 7, 11
- Streptomycin biosynthesis: 6, 12
- Anthocyanin biosynthesis: 6, 2
- Glyoxylate and dicarboxylate metabolism: 6, 13
- Lysine degradation: 4, 7
- Methane metabolism: 4, 11
- Primary bile acid biosynthesis: 4, 6
- Taurine and hypotaurine metabolism: 4, 8
- Nitrogen metabolism: 4, 8
- Ascorbate and aldarate metabolism: 4, 8
- Atrazine degradation: 4, 5
- Retinol metabolism: 4, 5
- D-Glutamine and D-glutamate metabolism: 4, 11
- Glutathione metabolism: 4, 11
- Sphingolipid metabolism: 3, 15
- Geraniol degradation: 3, 2
- Carbon fixation in photosynthetic organisms: 3, 19
- Valine, leucine and isoleucine degradation: 3, 2
- Drug metabolism - other enzymes: 3, 6
- Inositol phosphate metabolism: 3, 2
- Drug metabolism - cytochrome P450: 3, 4
- Butanoate metabolism: 3, 12
- Glycerolipid metabolism: 3, 7
- Limonene and pinene degradation: 2, 2
- Phenylalanine metabolism: 2, 6
- Steroid biosynthesis: 2, 1
- Riboflavin metabolism: 2, 2
- Ether lipid metabolism: 2, 2
- Cyanoamino acid metabolism: 2, 6
- superpathway of chorismate metabolism: 2, 1
- Polycyclic aromatic hydrocarbon degradation: 2, 2
- Chloroalkane and chloroalkene degradation: 2, 4
- Biotin metabolism: 2, 2
- Tryptophan metabolism: 2, 2
- D-Alanine metabolism: 2, 4
- aerobic respiration I (cytochrome c): 2, 2
- Glycosphingolipid biosynthesis - ganglio series: 2, 10
- Zeatin biosynthesis: 2, 1
- long-chain fatty acid activation: 2, 7
- Flavone and flavonol biosynthesis: 1, 2
- S-adenosyl-L-methionine cycle I: 1, 1
- superpathway of purines degradation in plants: 1, 4
- homospermidine biosynthesis: 1, 1
- superpathway of (Kdo)2-lipid A biosynthesis: 1, 1
- (aminomethyl)phosphonate degradation: 1, 2
- Tropane, piperidine and pyridine alkaloid biosynthesis: 1, 1
- Phosphonate and phosphinate metabolism: 1, 2
- 2-deoxy-D-glucose 6-phosphate degradation: 1, 1
- pyruvate fermentation to opines: 1, 1
- poly(ribitol phosphate) wall teichoic acid biosynthesis I (B. subtilis): 1, 2
- L-lysine biosynthesis I: 1, 1
- fructan biosynthesis: 1, 2
- citrate lyase activation: 1, 3
- superpathway of phospholipid biosynthesis I (bacteria): 1, 1
- Isoquinoline alkaloid biosynthesis: 1, 1
- Clavulanic acid biosynthesis: 1, 5
- succinoglycan biosynthesis: 1, 3
- superoxide radicals degradation: 1, 2
- rubber biosynthesis: 1, 2
- sophoraflavanone G biosynthesis: 1, 2
- Fatty Acid Degradation: 1, 4
- heterolactic fermentation: 1, 3
- superpathway of phospholipid biosynthesis II (plants): 1, 3
- Penicillin and cephalosporin biosynthesis: 1, 1
- Caprolactam degradation: 1, 2
- Lipopolysaccharide biosynthesis: 1, 3
- dibenzothiophene desulfurization: 1, 1
- lactose degradation II: 1, 8
- acetoin degradation: 1, 5
- ophiobolin F biosynthesis: 1, 2
- phenylmercury acetate degradation: 1, 1
- Metabolism of xenobiotics by cytochrome P450: 1, 4
- vicianin bioactivation: 1, 1
- L-lysine biosynthesis V: 1, 2
- Sesquiterpenoid and triterpenoid biosynthesis: 1, 2
- Carbon fixation pathways in prokaryotes: 1, 1
- Biosynthesis of siderophore group nonribosomal peptides: 1, 4
- arsenic detoxification (mammals): 1, 2
- Aminobenzoate degradation: 1, 1
- Tyrosine metabolism: 1, 4
- sedoheptulose bisphosphate bypass: 1, 4
- pentose phosphate pathway (oxidative branch) I: 1, 1
- Monoterpenoid biosynthesis: 1, 3
- Xylene degradation: 1, 2
- 2'-deoxymugineic acid phytosiderophore biosynthesis: 1, 3
- L-isoleucine degradation I: 1, 0
- enterobacterial common antigen biosynthesis: 1, 0
- L-leucine degradation I: 1, 0

Biomass reaction GramPositiveBiomass auto biomass: 0.00180606 Stearoyllipoteichoic acid (n=24), linked, N-acetyl-D-glucosamine + RNA transcription + 0.00180606 Isoheptadecanoyllipoteichoic acid (n=24), linked, D-alanine substituted + 0.00793966 Fe2+ + 0.00180606 Bactoprenyl diphosphate + 0.00793966 Mn2+ + 0.00180606 tcam + 0.00793966 FAD + 0.056954 L-Cysteine + 0.00858713 Phosphatidylglycerol dioctadecanoyl + 0.193398 L-Arginine + 0.00180606 Peptidoglycan polymer (n subunits) + 0.00180606 glycerol teichoic acid (n=45), linked, glucose substituted + 0.323695 L-Lysine + 0.0424026 GTP + 0.00858713 Diisoheptadecanoylphosphatidylglycerol + 0.00793966 2-Demethylmenaquinone 8 + Protein biosynthesis + 0.270429 L-Isoleucine + 0.00793966 Pyridoxal phosphate + 0.00793966 K+ + 0.00793966 Heme + 0.00793966 10-Formyltetrahydrofolate + 0.0282247 UTP + 0.148326 L-Asparagine + 0.00793966 Cu2+ + 0.00793966 ACP + 0.00180606 glycerol teichoic acid (n=45), linked, D-ala substituted + 0.00793966 Sulfate + 0.00180606 Stearoyllipoteichoic acid (n=24), linked, D-alanine substituted + 0.00858713 Dianteisoheptadecanoylphosphatidylethanolamine + 0.00858713 phosphatidylethanolamine dioctadecanoyl + 0.11104 L-Tyrosine + 0.00793966 fe3 + 0.00858713 Diisoheptadecanoylphosphatidylethanolamine + 0.0113146 dGTP + 0.00180606 Anteisoheptadecanoyllipoteichoic acid (n=24), linked, N-acetyl-D-glucosamine + 0.00793966 GSH + 0.00793966 TPP + 0.00793966 NAD + 0.00180606 Isoheptadecanoyllipoteichoic acid (n=24), linked, glucose substituted + 0.00858713 Isoheptadecanoylcardiolipin (B. subtilis) + 0.216753 L-Serine + 0.00793966 S-Adenosyl-L-methionine + 0.00793966 Riboflavin + 0.186842 L-Threonine + 0.00793966 Calomide + 0.00180606 Anteisoheptadecanoyllipoteichoic acid (n=24), linked, D-alanine substituted + 0.00793966 Ca2+ + 0.00793966 NADP + 0.00180606 Anteisoheptadecanoyllipoteichoic acid (n=24), linked, glucose substituted + 0.267561 L-Alanine + 0.148326 L-Aspartate + 0.00793966 Zn2+ + 0.00793966 Ubiquinone-8 + 0.0261242 CTP + 0.409331 Glycine + 0.261005 L-Glutamine + 0.176189 L-Phenylalanine + 41.257 H+ + 0.261005 L-Glutamate + 0.307716 L-Valine + 0.00180606 Stearoyllipoteichoic acid (n=24), linked, glucose substituted + 0.00858713 Dianteisoheptadecanoylphosphatidylglycerol + 0.00793966 Tetrahydrofolate + 0.00180606 glycerol teichoic acid (n=45), linked, unsubstituted + 0.00793966 Siroheme + 0.00180606 Stearoyllipoteichoic acid (n=24), linked, unsubstituted + DNA replication + 0.00793966 CoA + 0.00180606 Anteisoheptadecanoyllipoteichoic acid (n=24), linked, unsubstituted + 0.00793966 Putrescine + 0.00793966 Cl- + 0.0819482 L-Histidine + 0.00858713 Anteisoheptadecanoylcardiolipin (B. subtilis) + 0.34746 L-Leucine + 0.00793966 Spermidine + 0.015561 TTP + 0.0113146 dCTP + 41.2914 ATP + 0.015561 dATP + 0.00793966 Co2+ + 0.0544956 L-Tryptophan + 0.00793966 Mg + 0.00180606 Isoheptadecanoyllipoteichoic acid (n=24), linked, N-acetyl-D-glucosamine + 0.161028 L-Proline + 0.00793966 5-Methyltetrahydrofolate + 0.00180606 Isoheptadecanoyllipoteichoic acid (n=24), linked, unsubstituted + 0.113498 L-Methionine + 0.00858713 Stearoylcardiolipin (B. subtilis) + 0.00793966 Menaquinone 8 => 0.00793966 apo-ACP + 45.354 H2O + 0.00793966 Cobinamide + 0.00722423 Peptidoglycan polymer (n-1 subunits) + Biomass + 41.2491 Phosphate + 0.00793966 Dimethylbenzimidazole + 41.257 ADP + 0.184897 PPi